Lactobacillus paracasei strain IIA (Tjmoutinho/Lactobacillus): Reactions with no subsystem (part 2 of 2)
Organism: Lacticaseibacillus paracasei
297 reactions and 226 genes.

reaction | equation | compartment | EC | gene rule | PMID
rxn08308_c: CDP-diacylglycerol synthetase (n-C14:1) | CTP + 1,2-ditetradec-7-enoyl-sn-glycerol 3-phosphate ⇌ PPi + H+ + CDP-1,2-ditetradec-7-enoylglycerol | cytosol | 2.7.7.41 | 1597__SBML_DOToSBML_DOT__peg_._190 | -
rxn05733_c: O3-acetyl-L-serine:thiosulfate 2-amino-2-carboxyethyltransferase (reducing, L-cysteine-forming) | H2S2O3 + O-Acetyl-L-serine + trdrd → Acetate + H+ + Sulfite + L-Cysteine + trdox | cytosol | 2.5.1.47, 2.5.1.49 | 1597__SBML_DOToSBML_DOT__peg_._1390 | -
rxn00265_c: citrate oxaloacetate-lyase (forming acetate from the pro-S carboxymethyl group of citrate) | Citrate ⇌ Acetate + Oxaloacetate | cytosol | 4.1.3.6 | 1597__SBML_DOToSBML_DOT__peg_._3011 or 1597__SBML_DOToSBML_DOT__peg_._3012 or 1597__SBML_DOToSBML_DOT__peg_._3010 | -
rxn02687_c: rxn02687 | NAD + (R)-Mandelate ⇌ NADH + H+ + Benzoylformate | cytosol | 1.1.1.379, 1.2.1.- | 1597__SBML_DOToSBML_DOT__peg_._1840 | -
rxn05413_c: 4-methyl-pentanoyl-ACP:malonyl-[acyl-carrier-protein] C-acyltransferase (decarboxylating) | Malonyl-acyl-carrierprotein- + 4-methyl-pentanoyl-ACP → CO2 + ACP + 6-methyl-3-oxo-heptanoyl-ACP | cytosol | 2.3.1.0 | 1597__SBML_DOToSBML_DOT__peg_._2786 and 1597__SBML_DOToSBML_DOT__peg_._2791 | -
rxn02703_c: ATP:sedoheptulose 1-phosphotransferase | ATP + Volemulose ⇌ ADP + Sedoheptulose 1-phosphate | cytosol | 2.7.1.3 | 1597__SBML_DOToSBML_DOT__peg_._2950 | -
rxn08521_c: reduced-riboflavin:NAD+ oxidoreductase | NADH + 2 H+ + Riboflavin ⇌ NAD + Reduced riboflavin | cytosol | 1.5.1.30, 1.5.1.41 | 1597__SBML_DOToSBML_DOT__peg_._129 | -
rxn02113_c: 2-Acetolactate carboxy-lyase | H+ + ALCTT → CO2 + ACTN | cytosol | 4.1.1.5 | 1597__SBML_DOToSBML_DOT__peg_._3030 | -
rxn10060_c: NAD kinase (dTTP) | NAD + TTP ⇌ NADP + H+ + dTDP | cytosol | 2.7.1.23 | 1597__SBML_DOToSBML_DOT__peg_._998 | -
rxn12638_c: methionyl aminopeptidase | H2O + gly-pro-L → Glycine + L-Proline | cytosol | - | 1597__SBML_DOToSBML_DOT__peg_._755 or (1597__SBML_DOToSBML_DOT__peg_._124 or 1597__SBML_DOToSBML_DOT__peg_._1625) | -
rxn05248_c: FACOAL150(anteiso) | ATP + CoA + fa4 → PPi + AMP + fa4coa | cytosol | 6.2.1.3 | 1597__SBML_DOToSBML_DOT__peg_._2441 | -
rxn08792_c: lactate oxidation | L-Lactate + Ubiquinone-8 → Pyruvate + Ubiquinol-8 | cytosol | 1.1.2.3 | 1597__SBML_DOToSBML_DOT__peg_._1245 or 1597__SBML_DOToSBML_DOT__peg_._2300 or 1597__SBML_DOToSBML_DOT__peg_._2356 or 1597__SBML_DOToSBML_DOT__peg_._462 | -
rxn02185_c: 2-Acetolactate pyruvate-lyase (carboxylating) | TPP + ALCTT ⇌ Pyruvate + 2-Hydroxyethyl-ThPP | cytosol | 2.2.1.6 | 1597__SBML_DOToSBML_DOT__peg_._3029 | -
rxn05417_c: 6-methyl-heptanoyl-ACP:malonyl-[acyl-carrier-protein] C-acyltransferase (decarboxylating) | Malonyl-acyl-carrierprotein- + 6-methyl-heptanoyl-ACP → CO2 + ACP + 8-methyl-3-oxo-nonanoyl-ACP | cytosol | 2.3.1.0 | 1597__SBML_DOToSBML_DOT__peg_._2786 and 1597__SBML_DOToSBML_DOT__peg_._2791 | -
rxn10256_c: isopentadecanoyl-Diacylglycerol kinase | ATP + 1,2-Diisopentadecanoyl-sn-glycerol ⇌ ADP + 1,2-diisopentadecanoyl-sn-glycerol 3-phosphate | cytosol | 2.7.1.107 | 1597__SBML_DOToSBML_DOT__peg_._253 | -
rxn10223_c: isopentadecanoyl-phosphatidate cytidylyltransferase | CTP + 1,2-diisopentadecanoyl-sn-glycerol 3-phosphate ⇌ PPi + H+ + CDP-1,2-diisopentadecanoylglycerol | cytosol | 2.7.7.41 | 1597__SBML_DOToSBML_DOT__peg_._190 | -
rxn03848_c: Biuret amidohydrolase | H2O + H+ + Biuret ⇌ CO2 + NH3 + Urea | cytosol | 3.5.1.84 | 1597__SBML_DOToSBML_DOT__peg_._468 | -
rxn00798_c: D-ribose aldose-ketose-isomerase | D-Ribose ⇌ D-Ribulose | cytosol | 5.3.1.20 | 1597__SBML_DOToSBML_DOT__peg_._1862 | -
rxn08300_c: diacylglycerol kinase (n-C18:1) | ATP + 1,2-Diacyl-sn-glycerol dioctadec-11-enoyl ⇌ ADP + 1,2-dioctadec-11-enoyl-sn-glycerol 3-phosphate | cytosol | 2.7.1.107 | 1597__SBML_DOToSBML_DOT__peg_._253 | -
rxn08312_c: CDP-diacylglycerol synthetase (n-C18:1) | CTP + 1,2-dioctadec-11-enoyl-sn-glycerol 3-phosphate ⇌ PPi + H+ + CDP-1,2-dioctadec-11-enoylglycerol | cytosol | 2.7.7.41 | 1597__SBML_DOToSBML_DOT__peg_._190 | -
rxn08297_c: diacylglycerol kinase (n-C16:0) | ATP + 1,2-Diacyl-sn-glycerol dihexadecanoyl ⇌ ADP + 1,2-dihexadecanoyl-sn-glycerol 3-phosphate | cytosol | 2.7.1.107 | 1597__SBML_DOToSBML_DOT__peg_._253 | -
rxn08309_c: CDP-diacylglycerol synthetase (n-C16:0) | CTP + 1,2-dihexadecanoyl-sn-glycerol 3-phosphate ⇌ PPi + H+ + CDP-1,2-dihexadecanoylglycerol | cytosol | 2.7.7.41 | 1597__SBML_DOToSBML_DOT__peg_._190 | -
rxn10322_c: isopentadecanoyl-lipoteichoic acid synthesis (n=24), unlinked, D-alanine substituted | 24 ATP + 24 D-Alanine + Isopentadecanoyllipoteichoic acid (n=24), linked, unsubstituted → 24 PPi + 24 AMP + 48 H+ + Isopentadecanoyllipoteichoic acid (n=24), linked, D-alanine substituted | cytosol | - | 1597__SBML_DOToSBML_DOT__peg_._1067 | -
rxn03406_c: Undecaprenyl-diphospho-N-acetylmuramoyl-(N-acetylglucosamine)- | ATP + NH3 + Undecaprenyl-diphospho-N-acetylmuramoyl-(N-acetylglucosamine)-L-alanyl-D-glutamyl-L-lysyl-D-alanyl-D-alanine → ADP + Phosphate + H+ + Undecaprenyl-diphospho-N-acetylmuramoyl-(N-acetylglucosamine)-L-alanyl-D-glutaminyl-L-lysyl-D-alanyl-D-alanine | cytosol | 6.3.1.2 | 1597__SBML_DOToSBML_DOT__peg_._116 | -
rxn09562_c: guanylate kinase (GMP:dATP) | H+ + dATP + GMP ⇌ GDP + dADP | cytosol | - | 1597__SBML_DOToSBML_DOT__peg_._139 | -
rxn03282_c: rxn03282 | NAD + 5beta-Cholestane-3alpha,7alpha,26-triol ⇌ NADH + H+ + 3alpha,7alpha-Dihydroxy-5beta-cholestan-26-al | cytosol | 1.1.1.1 | 1597__SBML_DOToSBML_DOT__peg_._1091 or 1597__SBML_DOToSBML_DOT__peg_._2684 | -
rxn01259_c: Isomaltose 6-alpha-D-glucanohydrolase | H2O + Brachiose → 2 D-Glucose | cytosol | 3.2.1.10 | 1597__SBML_DOToSBML_DOT__peg_._2222 or 1597__SBML_DOToSBML_DOT__peg_._3214 or 1597__SBML_DOToSBML_DOT__peg_._869 | -
rxn13784_c: RNA transcription | → RNA transcription | cytosol | - | 1597__SBML_DOToSBML_DOT__peg_._162 and 1597__SBML_DOToSBML_DOT__peg_._1946 and 1597__SBML_DOToSBML_DOT__peg_._195 and 1597__SBML_DOToSBML_DOT__peg_._2047 and 1597__SBML_DOToSBML_DOT__peg_._2048 and 1597__SBML_DOToSBML_DOT__peg_._2377 and 1597__SBML_DOToSBML_DOT__peg_._2378 and 1597__SBML_DOToSBML_DOT__peg_._2414 and 1597__SBML_DOToSBML_DOT__peg_._262 | -
rxn02584_c: N-Methylhexanamide amidohydrolase | H2O + N-Methylhexanamide ⇌ Methanamine + Hexanoate | cytosol | 3.5.1.39 | 1597__SBML_DOToSBML_DOT__peg_._978 | -
rxn06181_c: ATP:[protein]-L-tyrosine O-phosphotransferase (receptor-type) | ATP + Protein tyrosine ⇌ ADP + Protein tyrosine phosphate | cytosol | 2.7.10.1, 2.7.10.2, 2.7.12.1 | 1597__SBML_DOToSBML_DOT__peg_._350 | -
rxn02379_c: alpha-D-Hexose 1-phosphate 1,6-phosphomutase | alpha-D-Hexose 1-phosphate ⇌ alpha-D-Hexose 6-phosphate | cytosol | 5.4.2.2 | 1597__SBML_DOToSBML_DOT__peg_._3211 or 1597__SBML_DOToSBML_DOT__peg_._866 | -
rxn01133_c: Acetyl-CoA:maltose O-acetyltransferase | Acetyl-CoA + Maltose → CoA + Acetyl-maltose | cytosol | 2.3.1.79 | 1597__SBML_DOToSBML_DOT__peg_._2495 | -
rxn10321_c: isotetradecanoyl-lipoteichoic acid synthesis (n=24), unlinked, D-alanine substituted | 24 ATP + 24 D-Alanine + Isotetradecanoyllipoteichoic acid (n=24), linked, unsubstituted → 24 PPi + 24 AMP + 48 H+ + Isotetradecanoyllipoteichoic acid (n=24), linked, D-alanine substituted | cytosol | - | 1597__SBML_DOToSBML_DOT__peg_._1067 | -
rxn12643_c: aminopeptidase | H2O + Ala-Leu → L-Alanine + L-Leucine | cytosol | 3.4.13.18 | 1597__SBML_DOToSBML_DOT__peg_._755 or (1597__SBML_DOToSBML_DOT__peg_._124 or 1597__SBML_DOToSBML_DOT__peg_._1625) | -
rxn05872_c: Secondary_alcohol:NAD+ oxidoreductase | NAD + Secondary alcohol ⇌ NADH + H+ + Ketone | cytosol | 1.1.1.1 | 1597__SBML_DOToSBML_DOT__peg_._1091 or 1597__SBML_DOToSBML_DOT__peg_._2684 | -
rxn10299_c: myristoyl-lipoteichoic acid synthesis (n=24), linked, glucose substituted | 24 UDP-glucose + Myristoyllipoteichoic acid (n=24), linked, unsubstituted ⇌ 24 UDP + Myristoyllipoteichoic acid (n=24), linked, glucose substituted | cytosol | 2.4.1.52 | 1597__SBML_DOToSBML_DOT__peg_._1008 or 1597__SBML_DOToSBML_DOT__peg_._1009 | -
rxn05251_c: FACOAL170(anteiso) | ATP + CoA + fa12 → PPi + AMP + fa12coa | cytosol | 6.2.1.3 | 1597__SBML_DOToSBML_DOT__peg_._2441 | -
rxn13782_c: Protein biosynthesis | → Protein biosynthesis | cytosol | - | (1597__SBML_DOToSBML_DOT__peg_._2401 or 1597__SBML_DOToSBML_DOT__peg_._2473 or 1597__SBML_DOToSBML_DOT__peg_._991) and (1597__SBML_DOToSBML_DOT__peg_._2604 or 1597__SBML_DOToSBML_DOT__peg_._3023) and 1597__SBML_DOToSBML_DOT__peg_._1015 and 1597__SBML_DOToSBML_DOT__peg_._1082 and 1597__SBML_DOToSBML_DOT__peg_._121 and 1597__SBML_DOToSBML_DOT__peg_._123 and 1597__SBML_DOToSBML_DOT__peg_._143 and 1597__SBML_DOToSBML_DOT__peg_._150 and 1597__SBML_DOToSBML_DOT__peg_._169 and 1597__SBML_DOToSBML_DOT__peg_._173 and 1597__SBML_DOToSBML_DOT__peg_._1831 and 1597__SBML_DOToSBML_DOT__peg_._185 and 1597__SBML_DOToSBML_DOT__peg_._1931 and 1597__SBML_DOToSBML_DOT__peg_._1933 and 1597__SBML_DOToSBML_DOT__peg_._1945 and 1597__SBML_DOToSBML_DOT__peg_._2281 and 1597__SBML_DOToSBML_DOT__peg_._2304 and 1597__SBML_DOToSBML_DOT__peg_._2336 and 1597__SBML_DOToSBML_DOT__peg_._2363 and 1597__SBML_DOToSBML_DOT__peg_._2373 and 1597__SBML_DOToSBML_DOT__peg_._2381 and 1597__SBML_DOToSBML_DOT__peg_._2382 and 1597__SBML_DOToSBML_DOT__peg_._2387 and 1597__SBML_DOToSBML_DOT__peg_._2388 and 1597__SBML_DOToSBML_DOT__peg_._2389 and 1597__SBML_DOToSBML_DOT__peg_._2390 and 1597__SBML_DOToSBML_DOT__peg_._2391 and 1597__SBML_DOToSBML_DOT__peg_._2392 and 1597__SBML_DOToSBML_DOT__peg_._2393 and 1597__SBML_DOToSBML_DOT__peg_._2394 and 1597__SBML_DOToSBML_DOT__peg_._2395 and 1597__SBML_DOToSBML_DOT__peg_._2396 and 1597__SBML_DOToSBML_DOT__peg_._2397 and 1597__SBML_DOToSBML_DOT__peg_._2398 and 1597__SBML_DOToSBML_DOT__peg_._2399 and 1597__SBML_DOToSBML_DOT__peg_._2400 and 1597__SBML_DOToSBML_DOT__peg_._2402 and 1597__SBML_DOToSBML_DOT__peg_._2403 and 1597__SBML_DOToSBML_DOT__peg_._2404 and 1597__SBML_DOToSBML_DOT__peg_._2405 and 1597__SBML_DOToSBML_DOT__peg_._2406 and 1597__SBML_DOToSBML_DOT__peg_._2407 and 1597__SBML_DOToSBML_DOT__peg_._2411 and 1597__SBML_DOToSBML_DOT__peg_._2412 and 1597__SBML_DOToSBML_DOT__peg_._2413 and 1597__SBML_DOToSBML_DOT__peg_._2415 and 1597__SBML_DOToSBML_DOT__peg_._2428 and 1597__SBML_DOToSBML_DOT__peg_._2429 and 1597__SBML_DOToSBML_DOT__peg_._243 and 1597__SBML_DOToSBML_DOT__peg_._244 and 1597__SBML_DOToSBML_DOT__peg_._249 and 1597__SBML_DOToSBML_DOT__peg_._2576 and 1597__SBML_DOToSBML_DOT__peg_._2581 and 1597__SBML_DOToSBML_DOT__peg_._259 and 1597__SBML_DOToSBML_DOT__peg_._260 and 1597__SBML_DOToSBML_DOT__peg_._2617 and 1597__SBML_DOToSBML_DOT__peg_._2624 and 1597__SBML_DOToSBML_DOT__peg_._280 and 1597__SBML_DOToSBML_DOT__peg_._2895 and 1597__SBML_DOToSBML_DOT__peg_._3036 and 1597__SBML_DOToSBML_DOT__peg_._37 and 1597__SBML_DOToSBML_DOT__peg_._418 and 1597__SBML_DOToSBML_DOT__peg_._447 and 1597__SBML_DOToSBML_DOT__peg_._449 and 1597__SBML_DOToSBML_DOT__peg_._492 and 1597__SBML_DOToSBML_DOT__peg_._523 and 1597__SBML_DOToSBML_DOT__peg_._530 and 1597__SBML_DOToSBML_DOT__peg_._65 and 1597__SBML_DOToSBML_DOT__peg_._70 and 1597__SBML_DOToSBML_DOT__peg_._71 and 1597__SBML_DOToSBML_DOT__peg_._786 and 1597__SBML_DOToSBML_DOT__peg_._787 and 1597__SBML_DOToSBML_DOT__peg_._788 and 1597__SBML_DOToSBML_DOT__peg_._95 and 1597__SBML_DOToSBML_DOT__peg_._96 | -
rxn00546_c: D-Mannitol-1-phosphate:NAD+ 5-oxidoreductase | NAD + D-mannitol-1-phosphate ⇌ NADH + H+ + D-fructose-6-phosphate | cytosol | 1.1.1.17 | (1597__SBML_DOToSBML_DOT__peg_._1478 or 1597__SBML_DOToSBML_DOT__peg_._1973) or (1597__SBML_DOToSBML_DOT__peg_._1478 or 1597__SBML_DOToSBML_DOT__peg_._1973) | -
rxn00557_c: ITP:D-fructose-6-phosphate 1-phosphotransferase | ITP + D-fructose-6-phosphate ⇌ H+ + IDP + D-fructose-1,6-bisphosphate | cytosol | 2.7.1.11 | 1597__SBML_DOToSBML_DOT__peg_._569 | -
rxn00556_c: UTP:D-fructose-6-phosphate 1-phosphotransferase | UTP + D-fructose-6-phosphate ⇌ UDP + H+ + D-fructose-1,6-bisphosphate | cytosol | 2.7.1.11 | 1597__SBML_DOToSBML_DOT__peg_._569 | -
rxn04043_c: ADP:D-fructose-6-phosphate 1-phosphotransferase | ADP + D-fructose-6-phosphate ⇌ AMP + 2 H+ + D-fructose-1,6-bisphosphate | cytosol | 2.7.1.146 | 1597__SBML_DOToSBML_DOT__peg_._1597 | -
rxn00554_c: CTP:D-fructose-6-phosphate 1-phosphotransferase | CTP + D-fructose-6-phosphate ⇌ H+ + CDP + D-fructose-1,6-bisphosphate | cytosol | 2.7.1.11 | 1597__SBML_DOToSBML_DOT__peg_._569 | -
rxn00559_c: D-mannose-6-phosphate aldose-ketose-isomerase | D-mannose-6-phosphate ⇌ D-fructose-6-phosphate | cytosol | 5.3.1.8 | 1597__SBML_DOToSBML_DOT__peg_._1637 | -
rxn00558_c: D-glucose-6-phosphate aldose-ketose-isomerase | D-glucose-6-phosphate ⇌ D-fructose-6-phosphate | cytosol | 5.3.1.9 | 1597__SBML_DOToSBML_DOT__peg_._712 | -
rxn05429_c: 12-methyl-tridecanoyl-ACP:malonyl-[acyl-carrier-protein] C-acyltransferase (decarboxylating) | Malonyl-acyl-carrierprotein- + 12-methyl-tridecanoyl-ACP → CO2 + ACP + 14-methyl-3-oxo-pentadecanoyl-ACP | cytosol | 2.3.1.0 | 1597__SBML_DOToSBML_DOT__peg_._2786 and 1597__SBML_DOToSBML_DOT__peg_._2791 | -
rxn10258_c: isohexadecanoyl-Diacylglycerol kinase | ATP + 1,2-Diisohexadecanoyl-sn-glycerol ⇌ ADP + 1,2-diisohexadecanoyl-sn-glycerol 3-phosphate | cytosol | 2.7.1.107 | 1597__SBML_DOToSBML_DOT__peg_._253 | -
rxn10225_c: isohexadecanoyl-phosphatidate cytidylyltransferase | CTP + 1,2-diisohexadecanoyl-sn-glycerol 3-phosphate ⇌ PPi + H+ + CDP-1,2-diisohexadecanoylglycerol | cytosol | 2.7.7.41 | 1597__SBML_DOToSBML_DOT__peg_._190 | -
rxn10316_c: palmitoyl-lipoteichoic acid synthesis (n=24), unlinked, D-alanine substituted | 24 ATP + 24 D-Alanine + Palmitoyllipoteichoic acid (n=24), linked, unsubstituted → 24 PPi + 24 AMP + 48 H+ + Palmitoyllipoteichoic acid (n=24), linked, D-alanine substituted | cytosol | - | 1597__SBML_DOToSBML_DOT__peg_._1067 | -
rxn10324_c: isohexadecanoyl-lipoteichoic acid synthesis (n=24), unlinked, D-alanine substituted | 24 ATP + 24 D-Alanine + Isohexadecanoyllipoteichoic acid (n=24), linked, unsubstituted → 24 PPi + 24 AMP + 48 H+ + Isohexadecanoyllipoteichoic acid (n=24), linked, D-alanine substituted | cytosol | - | 1597__SBML_DOToSBML_DOT__peg_._1067 | -
rxn09450_c: fatty-acid--CoA ligase (hexadecenoate), peroxisomal | ATP + CoA + hexadecenoate → PPi + AMP + Hexadecenoyl-CoA | cytosol | - | 1597__SBML_DOToSBML_DOT__peg_._2441 | -
rxn09989_c: Maltodextrin glucosidase (dextrin) | 5 H2O + Dextrin → 6 D-Glucose | cytosol | - | 1597__SBML_DOToSBML_DOT__peg_._2222 or 1597__SBML_DOToSBML_DOT__peg_._3214 or 1597__SBML_DOToSBML_DOT__peg_._869 | -
rxn10305_c: anteisopentadecanoyl-lipoteichoic acid synthesis (n=24), linked, glucose substituted | 24 UDP-glucose + Anteisopentadecanoyllipoteichoic acid (n=24), linked, unsubstituted ⇌ 24 UDP + Anteisopentadecanoyllipoteichoic acid (n=24), linked, glucose substituted | cytosol | 2.4.1.52 | 1597__SBML_DOToSBML_DOT__peg_._1008 or 1597__SBML_DOToSBML_DOT__peg_._1009 | -
rxn02737_c: UDPglucosamine 4-epimerase | UDP-glucosamine ⇌ UDP-galactosamine | cytosol | 5.1.3.16 | 1597__SBML_DOToSBML_DOT__peg_._1202 or 1597__SBML_DOToSBML_DOT__peg_._2909 | -
rxn08025_c: Arbutin 6-phosphate glucohydrolase | H2O + Arbutin-6P ⇌ D-glucose-6-phosphate + Quinol | cytosol | 3.2.1.86 | 1597__SBML_DOToSBML_DOT__peg_._1959 or 1597__SBML_DOToSBML_DOT__peg_._2158 or 1597__SBML_DOToSBML_DOT__peg_._2236 or 1597__SBML_DOToSBML_DOT__peg_._2720 or 1597__SBML_DOToSBML_DOT__peg_._3090 or 1597__SBML_DOToSBML_DOT__peg_._3134 or 1597__SBML_DOToSBML_DOT__peg_._738 | -
rxn09992_c: 6-phospho-beta-glucosidase | H2O + Salicin-6P → D-glucose-6-phosphate + Saligenin | cytosol | - | 1597__SBML_DOToSBML_DOT__peg_._1959 or 1597__SBML_DOToSBML_DOT__peg_._2158 or 1597__SBML_DOToSBML_DOT__peg_._2236 or 1597__SBML_DOToSBML_DOT__peg_._2720 or 1597__SBML_DOToSBML_DOT__peg_._3090 or 1597__SBML_DOToSBML_DOT__peg_._3134 or 1597__SBML_DOToSBML_DOT__peg_._738 | -
rxn01754_c: ATP:erythritol 4-phosphotransferase | ATP + Phycite ⇌ ADP + D-Erythritol 4-phosphate | cytosol | 2.7.1.27 | 1597__SBML_DOToSBML_DOT__peg_._1205 or 1597__SBML_DOToSBML_DOT__peg_._2247 | -
rxn05460_c: 3-Oxooctodecanoyl-ACP:malonyl-[acyl-carrier-protein] C-acyltransferase (decarboxylating) | hexadecanoyl-acp + Malonyl-acyl-carrierprotein- → CO2 + ACP + 3-Oxooctodecanoyl-ACP | cytosol | 2.3.1.0 | 1597__SBML_DOToSBML_DOT__peg_._2786 and 1597__SBML_DOToSBML_DOT__peg_._2791 | -
rxn04132_c: rxn04132 | H2O + 5-Hydroxyisourate → CO2 + H+ + (R)-Allantoin | cytosol | - | - | -
rxn08793_c: L-Lactate dehydrogenase (menaquinone) | L-Lactate + Menaquinone 8 → Pyruvate + Menaquinol 8 | cytosol | 1.1.2.3 | 1597__SBML_DOToSBML_DOT__peg_._1245 or 1597__SBML_DOToSBML_DOT__peg_._2300 or 1597__SBML_DOToSBML_DOT__peg_._2356 or 1597__SBML_DOToSBML_DOT__peg_._462 | -
rxn02576_c: ATP:viomycin O-phosphotransferase | ATP + Viomycin ⇌ ADP + H+ + O-Phosphoviomycin | cytosol | 2.7.1.103 | 1597__SBML_DOToSBML_DOT__peg_._253 | -
rxn10257_c: anteisopentadecanoyl-Diacylglycerol kinase | ATP + 1,2-Dianteisopentadecanoyl-sn-glycerol ⇌ ADP + 1,2-dianteisopentadecanoyl-sn-glycerol 3-phosphate | cytosol | 2.7.1.107 | 1597__SBML_DOToSBML_DOT__peg_._253 | -
rxn10224_c: anteisopentadecanoyl-phosphatidate cytidylyltransferase | CTP + 1,2-dianteisopentadecanoyl-sn-glycerol 3-phosphate ⇌ PPi + H+ + CDP-1,2-dianteisopentadecanoylglycerol | cytosol | 2.7.7.41 | 1597__SBML_DOToSBML_DOT__peg_._190 | -
rxn10323_c: anteisopentadecanoyl-lipoteichoic acid synthesis (n=24), unlinked, D-alanine substituted | 24 ATP + 24 D-Alanine + Anteisopentadecanoyllipoteichoic acid (n=24), linked, unsubstituted → 24 PPi + 24 AMP + 47 H+ + Anteisopentadecanoyllipoteichoic acid (n=24), linked, D-alanine substituted | cytosol | - | 1597__SBML_DOToSBML_DOT__peg_._1067 | -
rxn03378_c: Se-Adenosylselenohomocysteine hydrolase | H2O + Se-Adenosylselenohomocysteine ⇌ Adenosine + Selenohomocysteine | cytosol | 3.3.1.1 | 1597__SBML_DOToSBML_DOT__peg_._2105 | -
rxn03380_c: L-Serine hydro-lyase (adding homocysteine) | L-Serine + Selenohomocysteine ⇌ H2O + Selenocystathionine | cytosol | 4.2.1.22 | 1597__SBML_DOToSBML_DOT__peg_._3277 | -
rxn06197_c: ATP:protein-L-histidine N(pi)-phosphotransferase | ATP + Protein histidine ⇌ ADP + H+ + Protein N-pros-phosphohistidine | cytosol | 2.7.13.1 | 1597__SBML_DOToSBML_DOT__peg_._1763 or 1597__SBML_DOToSBML_DOT__peg_._2736 | -
rxn05247_c: FACOAL140(ISO) | ATP + CoA + fa1 → PPi + AMP + fa1coa | cytosol | 6.2.1.3 | 1597__SBML_DOToSBML_DOT__peg_._2441 | -
rxn10303_c: isotetradecanoyl-lipoteichoic acid synthesis (n=24), linked, glucose substituted | 24 UDP-glucose + Isotetradecanoyllipoteichoic acid (n=24), linked, unsubstituted ⇌ 24 UDP + Isotetradecanoyllipoteichoic acid (n=24), linked, glucose substituted | cytosol | 2.4.1.52 | 1597__SBML_DOToSBML_DOT__peg_._1008 or 1597__SBML_DOToSBML_DOT__peg_._1009 | -
rxn06750_c: rxn06750 | CMP-N-acetylneuraminate + GM2 ⇌ CMP + H+ + GD2 | cytosol | 2.4.99.8 | 1597__SBML_DOToSBML_DOT__peg_._132 | -
rxn03892_c: PPTT | Isopentenyldiphosphate + pendp → PPi + H+ + all-trans-Hexaprenyl diphosphate | cytosol | 2.5.1.-, 2.5.1.33 | (1597__SBML_DOToSBML_DOT__peg_._2596 or 1597__SBML_DOToSBML_DOT__peg_._2737) or 1597__SBML_DOToSBML_DOT__peg_._2597 | -
rxn03891_c: trans-hexaprenyltranstransferase | Isopentenyldiphosphate + all-trans-Hexaprenyl diphosphate → PPi + H+ + all-trans-Heptaprenyl diphosphate | cytosol | 2.5.1.-, 2.5.1.30 | (1597__SBML_DOToSBML_DOT__peg_._2596 or 1597__SBML_DOToSBML_DOT__peg_._2737) and 1597__SBML_DOToSBML_DOT__peg_._2597 | -
rxn12008_c: rxn12008 | Isopentenyldiphosphate + all-trans-Heptaprenyl diphosphate → PPi + H+ + Farnesylfarnesylgeraniol | cytosol | 2.5.1.- | - | -
rxn06870_c: [Protein]-L-serine epimerase | Protein serine ⇌ [Protein]-D-serine | cytosol | 5.1.1.16 | 1597__SBML_DOToSBML_DOT__peg_._1064 | -
rxn05252_c: FACOAL170(ISO) | ATP + CoA + fa11 → PPi + AMP + fa11coa | cytosol | 6.2.1.3 | 1597__SBML_DOToSBML_DOT__peg_._2441 | -
rxn06728_c: CMP-N-acetylneuraminate:alpha-N-acetylneuraminyl-2,3-beta-D-galactoside alpha-2,8-N-acetylneuraminyltransferase | CMP-N-acetylneuraminate + alpha-N-Acetylneuraminyl-2,3-beta-D-galactosyl-R ⇌ CMP + H+ + alpha-N-Acetylneuraminyl-2,8-alpha-N-acetylneuraminyl-2,3-beta-D- galactosyl-R | cytosol | 2.4.99.8 | 1597__SBML_DOToSBML_DOT__peg_._132 | -
rxn03002_c: S-Methyl-3-phospho-1-thio-D-glycerate phosphohydrolase | H2O + S-Methyl-3-phospho-1-thio-D-glycerate ⇌ Phosphate + H+ + S-Methyl-1-thio-D-glycerate | cytosol | 3.1.3.14 | 1597__SBML_DOToSBML_DOT__peg_._1111 | -
rxn10306_c: isohexadecanoyl-lipoteichoic acid synthesis (n=24), linked, glucose substituted | 24 UDP-glucose + Isohexadecanoyllipoteichoic acid (n=24), linked, unsubstituted ⇌ 24 UDP + Isohexadecanoyllipoteichoic acid (n=24), linked, glucose substituted | cytosol | 2.4.1.52 | 1597__SBML_DOToSBML_DOT__peg_._1008 or 1597__SBML_DOToSBML_DOT__peg_._1009 | -
rxn02391_c: Lysolecithin 2,3-acylmutase | 3-Lysolecithin ⇌ 2-Lysolecithin | cytosol | 5.4.1.1 | 1597__SBML_DOToSBML_DOT__peg_._828 or 1597__SBML_DOToSBML_DOT__peg_._951 | -
rxn05249_c: FACOAL150(ISO) | ATP + CoA + fa3 → PPi + AMP + fa3coa | cytosol | 6.2.1.3 | 1597__SBML_DOToSBML_DOT__peg_._2441 | -
rxn03980_c: CoA,glutathione:NADP+ oxidoreductase (disulfide-forming) | NADP + CoA + GSH ⇌ NADPH + CoA-glutathione | cytosol | 1.8.1.10 | 1597__SBML_DOToSBML_DOT__peg_._1783 | -
rxn01241_c: Dihydrolipoamide:NAD+ oxidoreductase | NAD + Dihydrolipoamide ⇌ NADH + H+ + Lipoamide | cytosol | 1.8.1.4 | 1597__SBML_DOToSBML_DOT__peg_._323 or 1597__SBML_DOToSBML_DOT__peg_._463 | -
rxn01243_c: 2-oxoglutarate:[dihydrolipoyllysine-residue succinyltransferase]-lipoyllysine 2-oxidoreductase (decarboxylating, acceptor-succinylating) | 2-Oxoglutarate + H+ + Lipoamide ⇌ CO2 + S-Succinyldihydrolipoamide | cytosol | 1.2.4.2 | 1597__SBML_DOToSBML_DOT__peg_._1430 | -
rxn08294_c: diacylglycerol kinase (n-C12:0) | ATP + 1,2-Diacyl-sn-glycerol didodecanoyl ⇌ ADP + 1,2-didodecanoyl-sn-glycerol 3-phosphate | cytosol | 2.7.1.107 | 1597__SBML_DOToSBML_DOT__peg_._253 | -
rxn08306_c: CDP-diacylglycerol synthetase (n-C12:0) | CTP + 1,2-didodecanoyl-sn-glycerol 3-phosphate ⇌ PPi + H+ + CDP-1,2-didodecanoylglycerol | cytosol | 2.7.7.41 | 1597__SBML_DOToSBML_DOT__peg_._190 | -
rxn00608_c: 6-phospho-beta-D-glucosyl-(1->4)-D-glucose 6-phosphoglucohydrolase | H2O + cellobiose 6-phoshate → D-Glucose + D-glucose-6-phosphate | cytosol | 3.2.1.86 | (1597__SBML_DOToSBML_DOT__peg_._1959 or 1597__SBML_DOToSBML_DOT__peg_._2158 or 1597__SBML_DOToSBML_DOT__peg_._2236 or 1597__SBML_DOToSBML_DOT__peg_._2720 or 1597__SBML_DOToSBML_DOT__peg_._3090 or 1597__SBML_DOToSBML_DOT__peg_._3134 or 1597__SBML_DOToSBML_DOT__peg_._738) or (1597__SBML_DOToSBML_DOT__peg_._1959 or 1597__SBML_DOToSBML_DOT__peg_._2158 or 1597__SBML_DOToSBML_DOT__peg_._2236 or 1597__SBML_DOToSBML_DOT__peg_._2720 or 1597__SBML_DOToSBML_DOT__peg_._3090 or 1597__SBML_DOToSBML_DOT__peg_._3134 or 1597__SBML_DOToSBML_DOT__peg_._738) | -
rxn03409_c: Undecaprenyl-diphospho-N-acetylmuramoyl-(N-acetylglucosamine)- | ATP + NH3 + Undecaprenyl-diphospho-N-acetylmuramoyl--N-acetylglucosamine-L-ala-D-glu-meso-2-6-diaminopimeloyl-D-ala-D-ala → ADP + Phosphate + H+ + Undecaprenyl-diphospho-N-acetylmuramoyl-(N-acetylglucosamine)-L-alanyl-D-glutaminyl-meso-2,6-diaminopimeloyl-D-alanyl-D-alanine | cytosol | 6.3.1.2 | 1597__SBML_DOToSBML_DOT__peg_._116 | -
rxn03931_c: rxn03931 | H2O + DKDI → H+ + DKH | cytosol | 3.7.1.- | 1597__SBML_DOToSBML_DOT__peg_._1694 | -
rxn03932_c: ATP:5-dehydro-2-deoxy-D-gluconate 6-phosphotransferase | ATP + DKH ⇌ ADP + H+ + DKHP | cytosol | - | (1597__SBML_DOToSBML_DOT__peg_._1695 or 1597__SBML_DOToSBML_DOT__peg_._1697) and 1597__SBML_DOToSBML_DOT__peg_._1698 | -
rxn10052_c: adenylate kinase (Inorganic triphosphate) | AMP + Triphosphate ⇌ ADP + PPi | cytosol | - | 1597__SBML_DOToSBML_DOT__peg_._2409 | -
rxn04133_c: rxn04133 | H2O + 5-Hydroxyisourate → CO2 + H+ + Allantoin | cytosol | - | - | -
rxn05421_c: 8-methyl-nonanoyl-ACP:malonyl-[acyl-carrier-protein] C-acyltransferase (decarboxylating) | Malonyl-acyl-carrierprotein- + 8-methyl-nonanoyl-ACP → CO2 + ACP + 10-methyl-3-oxo-undecanoyl-ACP | cytosol | 2.3.1.0 | 1597__SBML_DOToSBML_DOT__peg_._2786 and 1597__SBML_DOToSBML_DOT__peg_._2791 | -
rxn09296_c: hydrogen peroxide reductase (thioredoxin) | H2O2 + trdrd → 2 H2O + trdox | cytosol | 1.11.1.- | Thioredoxin or Thioredoxin | -
rxn10255_c: isotetradecanoyl-Diacylglycerol kinase | ATP + 1,2-Diisotetradecanoyl-sn-glycerol ⇌ ADP + 1,2-diisotetradecanoyl-sn-glycerol 3-phosphate | cytosol | 2.7.1.107 | 1597__SBML_DOToSBML_DOT__peg_._253 | -
rxn10222_c: isotetradecanoyl-phosphatidate cytidylyltransferase | CTP + 1,2-diisotetradecanoyl-sn-glycerol 3-phosphate ⇌ PPi + H+ + CDP-1,2-diisotetradecanoylglycerol | cytosol | 2.7.7.41 | 1597__SBML_DOToSBML_DOT__peg_._190 | -
rxn06517_c: S-Alkyl-L-cysteine S-oxide alkyl-sulfenate-lyase | S-Alkyl-L-cysteine S-oxide ⇌ Dehydroalanine + Alkyl sulfenate | cytosol | 4.4.1.4 | 1597__SBML_DOToSBML_DOT__peg_._1006 | -
rxn09448_c: fatty-acid--CoA ligase (octadecenoate) | ATP + CoA + octadecenoate → PPi + AMP + Octadecenoyl-CoA | cytosol | - | 1597__SBML_DOToSBML_DOT__peg_._2441 | -
rxn08295_c: diacylglycerol kinase (n-C14:0) | ATP + 1,2-Diacyl-sn-glycerol ditetradecanoyl ⇌ ADP + 1,2-ditetradecanoyl-sn-glycerol 3-phosphate | cytosol | 2.7.1.107 | 1597__SBML_DOToSBML_DOT__peg_._253 | -
rxn08307_c: CDP-diacylglycerol synthetase (n-C14:0) | CTP + 1,2-ditetradecanoyl-sn-glycerol 3-phosphate ⇌ PPi + H+ + CDP-1,2-ditetradecanoylglycerol | cytosol | 2.7.7.41 | 1597__SBML_DOToSBML_DOT__peg_._190 | -
rxn00905_c: 2-dehydropantoate formaldehyde-lyase (3-methyl-2-oxobutanoate-forming) | 2-Dehydropantoate ⇌ Formaldehyde + 3-Methyl-2-oxobutanoate | cytosol | 2.1.2.11, 4.1.2.12 | 1597__SBML_DOToSBML_DOT__peg_._19 | -
rxn03618_c: formaldehyde:NAD+ oxidoreductase (mycothiol-formylating) | NAD + Formaldehyde + Mycothiol ⇌ NADH + H+ + S-Formylmycothiol | cytosol | 1.2.1.-, 1.2.1.66 | 1597__SBML_DOToSBML_DOT__peg_._1840 | -
rxn05425_c: 10-methyl-undecanoyl-ACP:malonyl-[acyl-carrier-protein] C-acyltransferase (decarboxylating) | Malonyl-acyl-carrierprotein- + 10-methyl-undecanoyl-ACP → CO2 + ACP + 12-methyl-3-oxo-tridecanoyl-ACP | cytosol | 2.3.1.0 | 1597__SBML_DOToSBML_DOT__peg_._2786 and 1597__SBML_DOToSBML_DOT__peg_._2791 | -
rxn11663_c: 4-(phosphonooxy)threonine:NAD oxidoreductase | NAD + 4-(Phosphonooxy)-threonine ⇌ NADH + CO2 + 3-Amino-2-oxopropyl phosphate | cytosol | 1.1.1.262 | 1597__SBML_DOToSBML_DOT__peg_._2188 | -
rxn08298_c: diacylglycerol kinase (n-C16:1) | ATP + 1,2-Diacyl-sn-glycerol dihexadec-9-enoyl ⇌ ADP + 1,2-dihexadec-9-enoyl-sn-glycerol 3-phosphate | cytosol | 2.7.1.107 | 1597__SBML_DOToSBML_DOT__peg_._253 | -
rxn08310_c: CDP-diacylglycerol synthetase (n-C16:1) | CTP + 1,2-dihexadec-9-enoyl-sn-glycerol 3-phosphate ⇌ PPi + H+ + CDP-1,2-dihexadec-9-enoylglycerol | cytosol | 2.7.7.41 | 1597__SBML_DOToSBML_DOT__peg_._190 | -
rxn08843_c: Lysophospholipase L2 (2-acylglycerophosphoethanolamine, n-C18:0) | H+ + Glycerophosphoethanolamine + ocdca → H2O + 2-Acyl-sn-glycero-3-phosphoethanolamine (n-C18:0) | cytosol | 3.1.1.5 | - | -
rxn09135_c: Phospholipase A1 (phosphatidylethanolamine, n-C18:0) (periplasm) | H+ + ocdca + 2-Acyl-sn-glycero-3-phosphoethanolamine (n-C18:0) → H2O + phosphatidylethanolamine dioctadecanoyl | cytosol | 3.1.1.32 | - | -
rxn12224_c: 2-octaprenyl-6-methoxyphenol hydroxylase | O2 + 2-Octaprenyl-6-methoxyphenol → H2O + 2-Octaprenyl-6-methoxy-1,4-benzoquinone | cytosol | - | - | -
rxn08815_c: Lysophospholipase L1 (2-acylglycerophosphoglycerol, n-C18:0) (periplasm) | H+ + ocdca + Glycerophosphoglycerol → H2O + 1-Acyl-sn-glycero-3-phosphoglycerol octadecanoyl | cytosol | 3.1.1.5 | - | -
rxn09163_c: Phospholipase A2 (phosphatidylglycerol, n-C18:0) (periplasm) | H+ + ocdca + 1-Acyl-sn-glycero-3-phosphoglycerol octadecanoyl → H2O + Phosphatidylglycerol dioctadecanoyl | cytosol | 3.1.1.4 | - | -
rxn10336_c: stearoyl-cardiolipin synthase | 2 Phosphatidylglycerol dioctadecanoyl → Glycerol + Stearoylcardiolipin (B. subtilis) | cytosol | - | - | -
rxn10284_c: anteisoheptadecanoyl-UDP-glucosyltransferase (monoglucosyl) | UDP-glucose + 1,2-Dianteisoheptadecanoyl-sn-glycerol → UDP + Monoglucosyl-1,2 dianteisoheptadecanoylglycerol | cytosol | - | - | -
rxn10275_c: anteisoheptadecanoyl-UDP-glucosyltransferase (diglucosyl) | UDP-glucose + Monoglucosyl-1,2 dianteisoheptadecanoylglycerol → UDP + Diglucosyl-1,2 dianteisoheptadecanoylglycerol | cytosol | - | - | -
rxn10293_c: anteisoheptadecanoyl-lipoteichoic acid synthesis (n=24), linked, unsubstituted | 24 CDPglycerol + Diglucosyl-1,2 dianteisoheptadecanoylglycerol → 24 CMP + 24 H+ + Anteisoheptadecanoyllipoteichoic acid (n=24), linked, unsubstituted | cytosol | 2.7.8.12 | - | -
rxn10302_c: anteisoheptadecanoyl-lipoteichoic acid synthesis (n=24), linked, glucose substituted | 24 UDP-glucose + Anteisoheptadecanoyllipoteichoic acid (n=24), linked, unsubstituted ⇌ 24 UDP + Anteisoheptadecanoyllipoteichoic acid (n=24), linked, glucose substituted | cytosol | 2.4.1.52 | 1597__SBML_DOToSBML_DOT__peg_._1008 or 1597__SBML_DOToSBML_DOT__peg_._1009 | -
rxn10320_c: anteisoheptadecanoyl-lipoteichoic acid synthesis (n=24), unlinked, D-alanine substituted | 24 ATP + 24 D-Alanine + Anteisoheptadecanoyllipoteichoic acid (n=24), linked, unsubstituted → 24 PPi + 24 AMP + 48 H+ + Anteisoheptadecanoyllipoteichoic acid (n=24), linked, D-alanine substituted | cytosol | - | 1597__SBML_DOToSBML_DOT__peg_._1067 | -
rxn10311_c: anteisoheptadecanoyl-lipoteichoic acid synthesis (n=24), linked, N-acetylglucosamine substituted | 24 UDP-N-acetylglucosamine + Anteisoheptadecanoyllipoteichoic acid (n=24), linked, unsubstituted → 24 UDP + Anteisoheptadecanoyllipoteichoic acid (n=24), linked, N-acetyl-D-glucosamine | cytosol | 2.7.8.- | - | -
rxn10283_c: isoheptadecanoyl-UDP-glucosyltransferase (monoglucosyl) | UDP-glucose + 1,2-Diisoheptadecanoyl-sn-glycerol → UDP + Monoglucosyl-1,2 diisoheptadecanoylglycerol | cytosol | - | - | -
rxn10274_c: isoheptadecanoyl-UDP-glucosyltransferase (diglucosyl) | UDP-glucose + Monoglucosyl-1,2 diisoheptadecanoylglycerol → UDP + Diglucosyl-1,2 diisoheptadecanoylglycerol | cytosol | - | - | -
rxn10292_c: isoheptadecanoyl-lipoteichoic acid synthesis (n=24), linked, unsubstituted | 24 CDPglycerol + Diglucosyl-1,2 diisoheptadecanoylglycerol → 24 CMP + 24 H+ + Isoheptadecanoyllipoteichoic acid (n=24), linked, unsubstituted | cytosol | 2.7.8.12 | - | -
rxn10301_c: isoheptadecanoyl-lipoteichoic acid synthesis (n=24), linked, glucose substituted | 24 UDP-glucose + Isoheptadecanoyllipoteichoic acid (n=24), linked, unsubstituted ⇌ 24 UDP + Isoheptadecanoyllipoteichoic acid (n=24), linked, glucose substituted | cytosol | 2.4.1.52 | 1597__SBML_DOToSBML_DOT__peg_._1008 or 1597__SBML_DOToSBML_DOT__peg_._1009 | -
rxn10319_c: isoheptadecanoyl-lipoteichoic acid synthesis (n=24), unlinked, D-alanine substituted | 24 ATP + 24 D-Alanine + Isoheptadecanoyllipoteichoic acid (n=24), linked, unsubstituted → 24 PPi + 24 AMP + 48 H+ + Isoheptadecanoyllipoteichoic acid (n=24), linked, D-alanine substituted | cytosol | - | 1597__SBML_DOToSBML_DOT__peg_._1067 | -
rxn10310_c: isoheptadecanoyl-lipoteichoic acid synthesis (n=24), linked, N-acetylglucosamine substituted | 24 UDP-N-acetylglucosamine + Isoheptadecanoyllipoteichoic acid (n=24), linked, unsubstituted → 24 UDP + Isoheptadecanoyllipoteichoic acid (n=24), linked, N-acetyl-D-glucosamine | cytosol | 2.7.8.- | - | -
rxn12225_c: 2-octaprenylphenol hydroxylase | O2 + 2 2-Octaprenylphenol → 2 2-Octaprenyl-6-hydroxyphenol | cytosol | - | - | -
rxn10282_c: stearoyl-UDP-glucosyltransferase (monoglucosyl) | UDP-glucose + 1,2-Diacyl-sn-glycerol dioctadecanoyl → UDP + Monoglucosyl-1,2 distearoylglycerol | cytosol | - | - | -
rxn10273_c: stearoyl-UDP-glucosyltransferase (diglucosyl) | UDP-glucose + Monoglucosyl-1,2 distearoylglycerol → UDP + Diglucosyl-1,2 distearoylglycerol | cytosol | - | - | -
rxn10291_c: stearoyl-lipoteichoic acid synthesis (n=24), linked, unsubstituted | 24 CDPglycerol + Diglucosyl-1,2 distearoylglycerol → 24 CMP + 24 H+ + Stearoyllipoteichoic acid (n=24), linked, unsubstituted | cytosol | 2.7.8.12 | - | -
rxn10300_c: stearoyl-lipoteichoic acid synthesis (n=24), linked, glucose substituted | 24 UDP-glucose + Stearoyllipoteichoic acid (n=24), linked, unsubstituted ⇌ 24 UDP + Stearoyllipoteichoic acid (n=24), linked, glucose substituted | cytosol | 2.4.1.52 | 1597__SBML_DOToSBML_DOT__peg_._1008 or 1597__SBML_DOToSBML_DOT__peg_._1009 | -
rxn10318_c: stearoyl-lipoteichoic acid synthesis (n=24), unlinked, D-alanine substituted | 24 ATP + 24 D-Alanine + Stearoyllipoteichoic acid (n=24), linked, unsubstituted → 24 PPi + 24 AMP + 48 H+ + Stearoyllipoteichoic acid (n=24), linked, D-alanine substituted | cytosol | - | 1597__SBML_DOToSBML_DOT__peg_._1067 | -
rxn10309_c: stearoyl-lipoteichoic acid synthesis (n=24), linked, N-acetylglucosamine substituted | 24 UDP-N-acetylglucosamine + Stearoyllipoteichoic acid (n=24), linked, unsubstituted → 24 UDP + Stearoyllipoteichoic acid (n=24), linked, N-acetyl-D-glucosamine | cytosol | 2.7.8.- | - | -
rxn10197_c: TECA4S | H2O + 30 UDP-glucose + 30 UDP-N-acetyl-D-galactosamine → 30 UDP + 30 H+ + 30 UMP + tcam | cytosol | - | - | -
rxn10192_c: CDP-glycerol:poly(glycerophosphate) glycerophosphotransferase | 45 CDPglycerol + N-Acetyl-beta-D-mannosaminyl-1,4-N-acetyl-D- glucosaminyldiphosphoundecaprenol → 45 CMP + 45 H+ + Prenol-45n teichoic acid | cytosol | 2.7.8.12 | - | -
rxn10193_c: Poly(glycerol-phosphate) alpha-glucosyltransferase | 45 UDP-glucose + Prenol-45n teichoic acid ⇌ 45 UDP + Prenol-45n teichoic acid-glucose substituted | cytosol | 2.4.1.52 | 1597__SBML_DOToSBML_DOT__peg_._1008 or 1597__SBML_DOToSBML_DOT__peg_._1009 | -
rxn10191_c: D-alanine-poly(phosphoribitol) ligase | 45 ATP + 45 D-Alanine + Prenol-45n teichoic acid → 45 PPi + 45 AMP + 90 H+ + Prenol-45n teichoic acid-alanine substituted | cytosol | 6.1.1.13 | 1597__SBML_DOToSBML_DOT__peg_._1067 and 1597__SBML_DOToSBML_DOT__peg_._1069 and 1597__SBML_DOToSBML_DOT__peg_._1070 | -
rxn00137_c: Adenosine 3',5'-bisphosphate 3'-phosphohydrolase | H2O + Adenosine 3-5-bisphosphate → Phosphate + AMP | cytosol | 3.1.3.7 | - | -
rxn00953_c: L-Serine hydro-lyase (adding homocysteine) | L-Serine + Homocysteine ⇌ H2O + Cystathionine | cytosol | 4.2.1.22 | 1597__SBML_DOToSBML_DOT__peg_._3277 or 1597__SBML_DOToSBML_DOT__peg_._3277 | -
rxn00950_c: Cystathionine L-homocysteine-lyase (deaminating) | H2O + Cystathionine → NH3 + Pyruvate + Homocysteine | cytosol | 4.4.1.8 | 1597__SBML_DOToSBML_DOT__peg_._1006 | -
rxn11944_c: Methyltransferase | S-Adenosyl-L-methionine + Tetrahydropteroyltri-L-glutamate → S-Adenosyl-homocysteine + H+ + 5-Methyltetrahydropteroyltri-L-glutamate | cytosol | 2.1.1.- | 1597__SBML_DOToSBML_DOT__peg_._1255 | -
rxn13661_c: S-adenosylmethione:2-demthylmenaquinone methyltransferase (menaquinone 7) | S-Adenosyl-homocysteine + H+ + Menaquinone 7 → S-Adenosyl-L-methionine + 2dmmq7 | cytosol | - | - | -
rxn05267_c: 1,4-dihydroxy-2-naphthoate octaprenyltransferase | NADH + CO2 + PPi + H+ + 2dmmq7 → NAD + 1-4-Dihydroxy-2-naphthoate + all-trans-Heptaprenyl diphosphate | cytosol | - | - | -
rxn06672_c: biotin-carboxyl-carrier-protein:carbon-dioxide ligase (ADP-forming) | ATP + H2CO3 + Holo-[carboxylase] ⇌ ADP + Phosphate + H+ + Carboxybiotin-carboxyl-carrier protein | cytosol | 6.3.4.14 | 1597__SBML_DOToSBML_DOT__peg_._2792 and 1597__SBML_DOToSBML_DOT__peg_._2794 | -
rxn06673_c: Acetyl-CoA:carbon-dioxide ligase (ADP-forming) | Acetyl-CoA + Carboxybiotin-carboxyl-carrier protein → Malonyl-CoA + Holo-[carboxylase] | cytosol | 6.4.1.2 | 1597__SBML_DOToSBML_DOT__peg_._2795 and 1597__SBML_DOToSBML_DOT__peg_._2796 | -
rxn08615_c: glycogen synthase (ADPGlc) | ADPglucose + glycogen(n-1) ⇌ ADP + Glycogen | cytosol | 2.4.1.21 | 1597__SBML_DOToSBML_DOT__peg_._2887 | -
rxn05740_c: 1,4-alpha-glucan-branching enzyme | Phosphate + Glycogen ⇌ Glucose-1-phosphate + glycogen(n-1) | cytosol | - | 1597__SBML_DOToSBML_DOT__peg_._2889 | -